Galactose metabolism in Bifidobacterium bifidum PRL2010
Subsystem of AGORA2 Bifidobacterium bifidum PRL2010, a genome-scale metabolic model of Bifidobacterium bifidum PRL2010, version 2.01. It holds 7 reactions and 12 genes.

reaction | equation | compartment | EC | gene rule | PMID
b-galactosidase | H2O + Lactose → D-Galactose + D-glucose | cytosol | 3.2.1.23 | 702459.6.peg.177 or 702459.6.peg.160 or 702459.6.peg.510 or 702459.6.peg.1668 or 702459.6.peg.1530 or 702459.6.peg.1420 | -
Galactokinase | ATP + D-Galactose → ADP + D-galactopyranose 1-phosphate + H+ | cytosol | 2.7.1.6 | 702459.6.peg.430 | -
Galactose-1-Phosphate Uridylyltransferase | D-galactopyranose 1-phosphate + H+ + UTP ⇌ Diphosphate + UDP-D-galactose(2-) | cytosol | 2.7.7.10, 2.7.7.64 | 702459.6.peg.429 | -
UDPglucose 4-Epimerase | UDPglucose ⇌ UDP-D-galactose(2-) | cytosol | 5.1.3.2 | 702459.6.peg.1099 or 702459.6.peg.70 or 702459.6.peg.1527 | -
UDPglucose-Hexose-1-Phosphate Uridylyltransferase | D-galactopyranose 1-phosphate + UDPglucose ⇌ D-Glucose 1-phosphate + UDP-D-galactose(2-) | cytosol | 2.7.7.12 | - | -
UTP-Glucose-1-Phosphate Uridylyltransferase | D-Glucose 1-phosphate + H+ + UTP ⇌ Diphosphate + UDPglucose | cytosol | 2.7.7.9 | 702459.6.peg.1022 | -
Tagatose-bisphosphate aldolase | D-Tagatose 1,6-biphosphate ⇌ Dihydroxyacetone phosphate + Glyceraldehyde 3-phosphate | cytosol | 4.1.2.40 | - | -